Pathway: Glycolysis / Gluconeogenesis - Xanthomonas sp. GW
KEGG pathway xag00010
Organism: Xanthomonas sp. GW (Prokaryotes > Bacteria > other Gammaproteobacteria > Xanthomonas)
Genes are placed on KEGG's reference pathway by orthology. The organism may not use every step.
Class: Metabolism > Carbohydrate metabolism

[Glycolysis (Embden-Meyerhof pathway), glucose => pyruvate (module M00001, complete in this genome)]
1. alpha-D-Glucose => alpha-D-Glucose 6-phosphate. ATP + alpha-D-Glucose <=> ADP + alpha-D-Glucose 6-phosphate (R01786, EC 2.7.1.2). Catalysed by glucokinase: HEP73_01271, HEP73_02619.
2. alpha-D-Glucose 6-phosphate <=> D-Fructose 6-phosphate (R13199, EC 5.3.1.9). Catalysed by glucose-6-phosphate isomerase: HEP73_02469.
3. D-Fructose 6-phosphate => D-Fructose 1,6-bisphosphate. ATP + D-Fructose 6-phosphate <=> ADP + D-Fructose 1,6-bisphosphate (R00756, EC 2.7.1.11). Catalysed by ATP-dependent phosphofructokinase / diphosphate-dependent phosphofructokinase: HEP73_00922.
4. D-Fructose 1,6-bisphosphate <=> Glycerone phosphate + D-Glyceraldehyde 3-phosphate (R01068, EC 4.1.2.13). Catalysed by fructose-bisphosphate aldolase, class I: HEP73_01029.
5. Glycerone phosphate <=> D-Glyceraldehyde 3-phosphate. D-Glyceraldehyde 3-phosphate <=> Glycerone phosphate (R01015, EC 5.3.1.1). Catalysed by triosephosphate isomerase (TIM): HEP73_02797.
6. D-Glyceraldehyde 3-phosphate <=> 3-Phospho-D-glyceroyl phosphate. D-Glyceraldehyde 3-phosphate + Orthophosphate + NAD+ <=> 3-Phospho-D-glyceroyl phosphate + NADH + H+ (R01061, EC 1.2.1.12). Catalysed by glyceraldehyde 3-phosphate dehydrogenase (phosphorylating): gapA (HEP73_01016).
7. 3-Phospho-D-glyceroyl phosphate <=> 3-Phospho-D-glycerate. ATP + 3-Phospho-D-glycerate <=> ADP + 3-Phospho-D-glyceroyl phosphate (R01512, EC 2.7.2.3). Catalysed by phosphoglycerate kinase: HEP73_01026.
8. 3-Phospho-D-glycerate <=> 2-Phospho-D-glycerate. 2-Phospho-D-glycerate <=> 3-Phospho-D-glycerate (R01518, EC 5.4.2.11). Catalysed by 2,3-bisphosphoglycerate-dependent phosphoglycerate mutase: gpmA (HEP73_01455).
9. 2-Phospho-D-glycerate <=> Phosphoenolpyruvate. 2-Phospho-D-glycerate <=> Phosphoenolpyruvate + H2O (R00658, EC 4.2.1.11). Catalysed by enolase 1/2/3: eno (HEP73_02535).
10. Phosphoenolpyruvate => Pyruvate. ATP + Pyruvate <=> ADP + Phosphoenolpyruvate (R00200, EC 2.7.1.40). Catalysed by pyruvate kinase: pykA (HEP73_01028).

[Pyruvate oxidation, pyruvate => acetyl-CoA (module M00307, complete in this genome)]
1. Pyruvate + Thiamin diphosphate => 2-(alpha-Hydroxyethyl)thiamine diphosphate. Pyruvate + Thiamin diphosphate <=> 2-(alpha-Hydroxyethyl)thiamine diphosphate + CO2 (R00014, EC 1.2.4.1). Catalysed by pyruvate dehydrogenase E1 component: HEP73_03880.
2. 2-(alpha-Hydroxyethyl)thiamine diphosphate + Enzyme N6-(lipoyl)lysine <=> [Dihydrolipoyllysine-residue acetyltransferase] S-acetyldihydrolipoyllysine + Thiamin diphosphate (R03270, EC 1.2.4.1). Catalysed by pyruvate dehydrogenase E1 component: HEP73_03880.
3. [Dihydrolipoyllysine-residue acetyltransferase] S-acetyldihydrolipoyllysine <=> Acetyl-CoA + Enzyme N6-(dihydrolipoyl)lysine. Acetyl-CoA + Enzyme N6-(dihydrolipoyl)lysine <=> CoA + [Dihydrolipoyllysine-residue acetyltransferase] S-acetyldihydrolipoyllysine (R02569, EC 2.3.1.12). Catalysed by pyruvate dehydrogenase E2 component (dihydrolipoyllysine-residue acetyltransferase): HEP73_03751.
- Alternative to steps 1-3: Pyruvate => Acetyl-CoA. Pyruvate + CoA + NAD+ <=> Acetyl-CoA + CO2 + NADH + H+ (R00209, EC 1.2.1.104). Catalysed by pyruvate dehydrogenase E1 component: HEP73_03880; dihydrolipoyl dehydrogenase: HEP73_01908, lpdA (HEP73_03750); pyruvate dehydrogenase E2 component (dihydrolipoyllysine-residue acetyltransferase): HEP73_03751.
4. Enzyme N6-(dihydrolipoyl)lysine <=> Enzyme N6-(lipoyl)lysine. Enzyme N6-(dihydrolipoyl)lysine + NAD+ <=> Enzyme N6-(lipoyl)lysine + NADH + H+ (R07618, EC 1.8.1.4). Catalysed by dihydrolipoyl dehydrogenase: HEP73_01908, lpdA.

[Further reactions]
- D-Fructose 1,6-bisphosphate => D-Fructose 6-phosphate. D-Fructose 1,6-bisphosphate + H2O <=> D-Fructose 6-phosphate + Orthophosphate (R00762, EC 3.1.3.11). Catalysed by fructose-1,6-bisphosphatase I: cbbFC (HEP73_00025).
- alpha-D-Glucose <=> beta-D-Glucose (R01602, EC 5.1.3.3). Catalysed by aldose 1-epimerase: HEP73_03021.
- beta-D-Glucose => beta-D-Glucose 6-phosphate. ATP + beta-D-Glucose <=> ADP + beta-D-Glucose 6-phosphate (R01600, EC 2.7.1.2). Catalysed by glucokinase: HEP73_01271, HEP73_02619.
- alpha-D-Glucose 6-phosphate <=> beta-D-Glucose 6-phosphate (R02739, EC 5.1.3.15, 5.3.1.9). Catalysed by glucose-6-phosphate 1-epimerase: HEP73_00180; glucose-6-phosphate isomerase: HEP73_02469.
- alpha-D-Glucose 6-phosphate <=> beta-D-Fructose 6-phosphate (R02740, EC 5.3.1.9). Catalysed by glucose-6-phosphate isomerase: HEP73_02469.
- D-Fructose 6-phosphate <=> D-Fructose 1,6-bisphosphate. Diphosphate + D-Fructose 6-phosphate <=> Orthophosphate + D-Fructose 1,6-bisphosphate (R00764, EC 2.7.1.90). Catalysed by ATP-dependent phosphofructokinase / diphosphate-dependent phosphofructokinase: HEP73_00922.
- Pyruvate <=> Phosphoenolpyruvate. ATP + Pyruvate + H2O <=> AMP + Phosphoenolpyruvate + Orthophosphate (R00199, EC 2.7.9.2). Catalysed by pyruvate, water dikinase: HEP73_02087.
- Acetate => Acetyl-CoA. ATP + Acetate + CoA <=> AMP + Diphosphate + Acetyl-CoA (R00235, EC 6.2.1.1). Catalysed by acetyl-CoA synthetase: acs_2 (HEP73_04308).
- Acetaldehyde <=> Acetate. Acetaldehyde + NADP+ + H2O <=> Acetate + NADPH + H+ (R00711, EC 1.2.1.-). Catalysed by aldehyde dehydrogenase: aldA (HEP73_00031).
- Ethanol <=> Acetaldehyde. Ethanol + NADP+ <=> Acetaldehyde + NADPH + H+ (R00746, EC 1.1.1.2). Catalysed by alcohol dehydrogenase (NADP+): HEP73_00486, yahK (HEP73_03155).
- Ethanol <=> Acetaldehyde. Ethanol + NAD+ <=> Acetaldehyde + NADH + H+ (R00754, EC 1.1.1.1). Catalysed by S-(hydroxymethyl)glutathione dehydrogenase / alcohol dehydrogenase: adhC (HEP73_00753), HEP73_00832; alcohol dehydrogenase, propanol-preferring: HEP73_00032.
- D-Glucose 1-phosphate => alpha-D-Glucose. D-Glucose 1-phosphate + H2O <=> alpha-D-Glucose + Orthophosphate (R00947, EC 3.1.3.10). Catalysed by glucose-1-phosphatase: HEP73_00933.
- D-Glucose 1-phosphate <=> alpha-D-Glucose 6-phosphate (R00959, EC 5.4.2.2). Catalysed by phosphomannomutase / phosphoglucomutase: HEP73_00472, xanA (HEP73_03658).
- Salicin 6-phosphate => beta-D-Glucose 6-phosphate. Salicin 6-phosphate + H2O <=> Salicyl alcohol + beta-D-Glucose 6-phosphate (R05134, EC 3.2.1.86). Catalysed by 6-phospho-beta-glucosidase: HEP73_00498.
- Arbutin 6-phosphate => beta-D-Glucose 6-phosphate. Arbutin 6-phosphate + H2O <=> Hydroquinone + beta-D-Glucose 6-phosphate (R05133, EC 3.2.1.86). Catalysed by 6-phospho-beta-glucosidase: HEP73_00498.

[Modules complete in this genome]
- Glycolysis, core module involving three-carbon compounds (M00002)
- Glycolysis (Embden-Meyerhof pathway), glucose => pyruvate (M00001)
- Pyruvate oxidation, pyruvate => acetyl-CoA (M00307)
